Pathway: Microbial metabolism in diverse environments - Salmonella enterica subsp. enterica serovar Typhimurium D23580 (part 2 of 2)
KEGG pathway sev01120
Organism: Salmonella enterica subsp. enterica serovar Typhimurium D23580 (Prokaryotes > Bacteria > Enterobacteria > Salmonella)
Projected from a reference pathway through KEGG orthologs, so not all of it need apply to this organism.
Only part of this genome's gene assignments is listed here.

Further reactions
4-Aminobutanoate <=> Succinate semialdehyde. 4-Aminobutanoate + 2-Oxoglutarate <=> Succinate semialdehyde + L-Glutamate (R01648, EC 2.6.1.19). Catalysed by 4-aminobutyrate aminotransferase / (S)-3-amino-2-methylpropionate transaminase / 5-aminovalerate transaminase: STMMW_27591.
L-Glutamate <=> L-Glutamyl-tRNA(Glu). tRNA(Glu) + L-Glutamate + ATP <=> L-Glutamyl-tRNA(Glu) + Diphosphate + AMP (R05578, EC 6.1.1.17). Catalysed by glutamyl-tRNA synthetase: STMMW_24371.
L-Glutamyl-tRNA(Glu) <=> (S)-4-Amino-5-oxopentanoate. L-Glutamyl-tRNA(Glu) + NADPH + H+ <=> (S)-4-Amino-5-oxopentanoate + tRNA(Glu) + NADP+ (R04109, EC 1.2.1.70). Catalysed by glutamyl-tRNA reductase: STMMW_17691.
(S)-4-Amino-5-oxopentanoate <=> 5-Aminolevulinate. 5-Aminolevulinate <=> (S)-4-Amino-5-oxopentanoate (R02272, EC 5.4.3.8). Catalysed by glutamate-1-semialdehyde 2,1-aminomutase: STMMW_02081.
5-Aminolevulinate <=> Porphobilinogen. 2 5-Aminolevulinate <=> Porphobilinogen + 2 H2O (R00036, EC 4.2.1.24). Catalysed by porphobilinogen synthase: STMMW_04421.
Porphobilinogen <=> Hydroxymethylbilane. 4 Porphobilinogen + H2O <=> Hydroxymethylbilane + 4 Ammonia (R00084, EC 2.5.1.61). Catalysed by hydroxymethylbilane synthase: STMMW_39091.
Hydroxymethylbilane <=> Uroporphyrinogen III. Hydroxymethylbilane <=> Uroporphyrinogen III + H2O (R03165, EC 4.2.1.75). Catalysed by uroporphyrinogen-III synthase: STMMW_39081.
Uroporphyrinogen III <=> Precorrin 2. 2 S-Adenosyl-L-methionine + Uroporphyrinogen III <=> 2 S-Adenosyl-L-homocysteine + Precorrin 2 (R03194, EC 2.1.1.107). Catalysed by uroporphyrin-III C-methyltransferase / precorrin-2 dehydrogenase / sirohydrochlorin ferrochelatase: STMMW_34681; uroporphyrin-III C-methyltransferase: STMMW_39071.
Precorrin 2 <=> Sirohydrochlorin. Precorrin 2 + NAD+ <=> Sirohydrochlorin + NADH + H+ (R03947, EC 1.3.1.76). Catalysed by uroporphyrin-III C-methyltransferase / precorrin-2 dehydrogenase / sirohydrochlorin ferrochelatase: STMMW_34681.
Isocitrate <=> Glyoxylate. Isocitrate <=> Succinate + Glyoxylate (R00479, EC 4.1.3.1). Catalysed by isocitrate/methylisocitrate lyase: STMMW_41331.
3-Phospho-D-glycerate <=> 3-Phosphonooxypyruvate. 3-Phospho-D-glycerate + NAD+ <=> 3-Phosphonooxypyruvate + NADH + H+ (R01513, EC 1.1.1.95). Catalysed by D-3-phosphoglycerate dehydrogenase / 2-oxoglutarate reductase: STMMW_30221.
Glycerone phosphate <=> Methylglyoxal. Glycerone phosphate <=> Methylglyoxal + Orthophosphate (R01016, EC 4.2.3.3). Catalysed by methylglyoxal synthase: STMMW_10891.
D-Ribose 5-phosphate <=> 5-Phospho-alpha-D-ribose 1-diphosphate. ATP + D-Ribose 5-phosphate <=> AMP + 5-Phospho-alpha-D-ribose 1-diphosphate (R01049, EC 2.7.6.1). Catalysed by ribose-phosphate pyrophosphokinase: STMMW_17721.
Glutaconyl-1-CoA <=> Crotonoyl-CoA. Glutaconyl-1-CoA <=> Crotonoyl-CoA + CO2 (R03028, EC 1.3.8.6, 7.2.4.5). Catalysed by carboxybiotin decarboxylase: STMMW_00551, STMMW_08201, STMMW_33501.
L-Serine <=> O-Acetyl-L-serine. L-Serine + Acetyl-CoA <=> O-Acetyl-L-serine + CoA (R00586, EC 2.3.1.30). Catalysed by serine O-acetyltransferase: STMMW_36871.
Hydrogen sulfide + O-Acetyl-L-serine <=> Acetate + L-Cysteine. O-Acetyl-L-serine + Hydrogen sulfide <=> L-Cysteine + Acetate (R00897, EC 2.5.1.47). Catalysed by cysteine synthase: STMMW_05291, STMMW_24491.
L-Serine <=> 5,10-Methylenetetrahydromethanopterin. L-Serine + 5,6,7,8-Tetrahydromethanopterin <=> 5,10-Methylenetetrahydromethanopterin + Glycine + H2O (R09099, EC 2.1.2.1). Catalysed by glycine hydroxymethyltransferase: STMMW_25721.
2-Phospho-D-glycerate <=> 3-Phospho-D-glycerate (R01518, EC 5.4.2.11, 5.4.2.12). Catalysed by 2,3-bisphosphoglycerate-dependent phosphoglycerate mutase: STMMW_08241; 2,3-bisphosphoglycerate-independent phosphoglycerate mutase: STMMW_36921; 2,3-bisphosphoglycerate-dependent phosphoglycerate mutase: STMMW_45281.
alpha-D-Glucose 6-phosphate <=> beta-D-Fructose 6-phosphate (R02740, EC 5.3.1.9). Catalysed by glucose-6-phosphate isomerase: STMMW_41701; glucose-6-phosphate isomerase, archaeal: STMMW_27251.
4-Maleylacetoacetate <=> 4-Fumarylacetoacetate (R03181, EC 5.2.1.2). Catalysed by maleylacetoacetate isomerase: STMMW_22081.
2,5-Dihydroxybenzoate <=> Maleylpyruvate. 2,5-Dihydroxybenzoate + Oxygen <=> Maleylpyruvate (R02656, EC 1.13.11.4). Catalysed by gentisate 1,2-dioxygenase: STMMW_22101.
3-Fumarylpyruvate <=> Fumarate + Pyruvate. 3-Fumarylpyruvate + H2O <=> Fumarate + Pyruvate (R01085, EC 3.7.1.20). Catalysed by fumarylpyruvate hydrolase: STMMW_22091.
4-Hydroxybenzoate <=> Phenol. 4-Hydroxybenzoate <=> Phenol + CO2 (R01238, EC 4.1.1.61). Catalysed by vanillate/4-hydroxybenzoate decarboxylase subunit C: STMMW_28851; flavin prenyltransferase: STMMW_23781, STMMW_28841; vanillate/4-hydroxybenzoate decarboxylase subunit D: STMMW_28861.
Formate <=> CO2. Formate + NAD+ <=> H+ + CO2 + NADH (R00519, EC 1.17.1.9). Catalysed by formate dehydrogenase major subunit: STMMW_40011.
3-Hydroxybenzoate <=> 2,5-Dihydroxybenzoate. 3-Hydroxybenzoate + Oxygen + NADH + H+ <=> 2,5-Dihydroxybenzoate + NAD+ + H2O (R02589, EC 1.14.13.24). Catalysed by 3-hydroxybenzoate 6-monooxygenase: STMMW_22071.
S-(Hydroxymethyl)glutathione <=> S-Formylglutathione. S-(Hydroxymethyl)glutathione + NAD+ <=> S-Formylglutathione + NADH + H+ (R06983, EC 1.1.1.284). Catalysed by S-(hydroxymethyl)glutathione dehydrogenase / alcohol dehydrogenase: STMMW_16221.
S-Formylglutathione <=> Formate. S-Formylglutathione + H2O <=> Formate + Glutathione (R00527, EC 3.1.2.12). Catalysed by S-formylglutathione hydrolase: STMMW_22261.
D-Gluconic acid <=> 6-Phospho-D-gluconate. ATP + D-Gluconic acid <=> ADP + 6-Phospho-D-gluconate (R01737, EC 2.7.1.12). Catalysed by gluconokinase: STMMW_35311, STMMW_44311.
D-Gluconic acid <=> 2-Keto-D-gluconic acid. D-Gluconic acid + NADP+ <=> 2-Keto-D-gluconic acid + NADPH + H+ (R01739, EC 1.1.1.215). Catalysed by glyoxylate/hydroxypyruvate/2-ketogluconate reductase: STMMW_36361.
2-Dehydro-3-deoxy-D-gluconate <=> (4S)-4,6-Dihydroxy-2,5-dioxohexanoate. 2-Dehydro-3-deoxy-D-gluconate + NAD+ <=> (4S)-4,6-Dihydroxy-2,5-dioxohexanoate + NADH + H+ (R01542, EC 1.1.1.127). Catalysed by 2-dehydro-3-deoxy-D-gluconate 5-dehydrogenase: STMMW_29791.
L-Aspartate 4-semialdehyde <=> (2S,4S)-4-Hydroxy-2,3,4,5-tetrahydrodipicolinate. L-Aspartate 4-semialdehyde + Pyruvate <=> (2S,4S)-4-Hydroxy-2,3,4,5-tetrahydrodipicolinate + H2O (R10147, EC 4.3.3.7). Catalysed by 4-hydroxy-tetrahydrodipicolinate synthase: STMMW_25071.
2-Oxohept-3-enedioate <=> 2,4-Dihydroxyhept-2-enedioate. 2-Oxohept-3-enedioate + H2O <=> 2,4-Dihydroxyhept-2-enedioate (R04132, EC 4.2.1.-). Catalysed by 2-oxo-hept-3-ene-1,7-dioate hydratase: STMMW_11151.
3-Hydroxypimeloyl-CoA <=> 3-Oxopimeloyl-CoA. 3-Hydroxypimeloyl-CoA + NAD+ <=> 3-Oxopimeloyl-CoA + NADH + H+ (R05305, EC 1.1.1.35). Catalysed by 3-hydroxyacyl-CoA dehydrogenase / enoyl-CoA hydratase / 3-hydroxybutyryl-CoA epimerase: STMMW_24101; 3-hydroxyacyl-CoA dehydrogenase / enoyl-CoA hydratase / 3-hydroxybutyryl-CoA epimerase / enoyl-CoA isomerase: STMMW_39531.
3-Oxopimeloyl-CoA <=> Glutaryl-CoA. 3-Oxopimeloyl-CoA + CoA <=> Glutaryl-CoA + Acetyl-CoA (R05586, EC 2.3.1.16). Catalysed by acetyl-CoA acyltransferase: STMMW_24111, STMMW_39521.
5-Hydroxyisourate <=> 5-Hydroxy-2-oxo-4-ureido-2,5-dihydro-1H-imidazole-5-carboxylate. 5-Hydroxyisourate + H2O <=> 5-Hydroxy-2-oxo-4-ureido-2,5-dihydro-1H-imidazole-5-carboxylate (R06601, EC 3.5.2.17). Catalysed by 5-hydroxyisourate hydrolase: STMMW_11071.
Ammonia <=> L-Glutamine. ATP + L-Glutamate + Ammonia <=> ADP + Orthophosphate + L-Glutamine (R00253, EC 6.3.1.2). Catalysed by glutamine synthetase: STMMW_39711.
(S)-Ureidoglycolate <=> Oxalureate. (S)-Ureidoglycolate + NAD+ <=> Oxalureate + NADH + H+ (R02935, EC 1.1.1.350). Catalysed by ureidoglycolate dehydrogenase (NAD+): STMMW_05961.
(S)-Ureidoglycolate <=> Oxalureate. (S)-Ureidoglycolate + NADP+ <=> Oxalureate + NADPH + H+ (R02936, EC 1.1.1.154). Catalysed by ureidoglycolate dehydrogenase (NAD+): STMMW_05961.
Allantoate <=> (S)-Ureidoglycine. Allantoate + H2O <=> (S)-Ureidoglycine + Ammonia + CO2 (R02423, EC 3.5.3.9). Catalysed by allantoate deiminase: STMMW_05951.
(S)-Ureidoglycine <=> (S)-Ureidoglycolate. (S)-Ureidoglycine + H2O <=> (S)-Ureidoglycolate + Ammonia (R05554, EC 3.5.3.26). Catalysed by (S)-ureidoglycine aminohydrolase: STMMW_05941.
Dimethyl sulfide <=> Dimethyl sulfoxide. Dimethyl sulfide + Menaquinone + H2O <=> Dimethyl sulfoxide + Menaquinol (R09501, EC 1.8.5.3). Catalysed by anaerobic dimethyl sulfoxide reductase subunit A: STMMW_09761, STMMW_42561; anaerobic dimethyl sulfoxide reductase subunit B: STMMW_09771, STMMW_14971, STMMW_42571; anaerobic dimethyl sulfoxide reductase subunit C: STMMW_09781, STMMW_42581.
3'-Phosphoadenylyl sulfate <=> Adenylyl sulfate. 3'-Phosphoadenylyl sulfate + H2O <=> Adenylyl sulfate + Orthophosphate (R00508, EC 3.1.3.7). Catalysed by 3'(2'), 5'-bisphosphate nucleotidase: STMMW_43481.
O-Succinyl-L-homoserine + Hydrogen sulfide <=> L-Homocysteine + Succinate (R01288, EC 2.5.1.48). Catalysed by cystathionine gamma-synthase: STMMW_40651.
Hydrogen sulfide <=> Sulfite. Sulfite + 3 NADH + 3 H+ <=> Hydrogen sulfide + 3 NAD+ + 3 H2O (R10146). Catalysed by anaerobic sulfite reductase subunit C: STMMW_25671; anaerobic sulfite reductase subunit A: STMMW_25651; anaerobic sulfite reductase subunit B: STMMW_25661.
Thiosulfate <=> Sulfite. Thiosulfate + Cyanide ion <=> Sulfite + Thiocyanate (R01931, EC 2.8.1.1). Catalysed by thiosulfate/3-mercaptopyruvate sulfurtransferase: STMMW_25501; thiosulfate sulfurtransferase: STMMW_35141.
Thiosulfate <=> Hydrogen sulfide. Thiosulfate + Menaquinol <=> Sulfite + Hydrogen sulfide + Menaquinone (R10149, EC 1.8.5.5). Catalysed by thiosulfate reductase / polysulfide reductase chain A: STMMW_20951; thiosulfate reductase electron transport protein: STMMW_20941; thiosulfate reductase cytochrome b subunit: STMMW_20931.
Thiosulfate <=> Tetrathionate. Tetrathionate + 2 e- <=> 2 Thiosulfate (R10150). Catalysed by tetrathionate reductase subunit A: STMMW_13881; tetrathionate reductase subunit B: STMMW_13901; tetrathionate reductase subunit C: STMMW_13891.
Carbamoyl phosphate <=> Ammonia + CO2. ATP + Ammonia + HCO3- <=> ADP + Carbamoyl phosphate + H2O (R00150, EC 2.7.2.2). Catalysed by carbamate kinase: STMMW_06001, STMMW_44111.
D-Glucose 1-phosphate <=> UDP-glucose. UTP + D-Glucose 1-phosphate <=> Diphosphate + UDP-glucose (R00289, EC 2.7.7.9). Catalysed by UTP--glucose-1-phosphate uridylyltransferase: STMMW_17471, STMMW_21291.
UDP-glucose <=> UDP-glucuronate. UDP-glucose + H2O + 2 NAD+ <=> UDP-glucuronate + 2 NADH + 2 H+ (R00286, EC 1.1.1.22). Catalysed by UDPglucose 6-dehydrogenase: STMMW_21111.
O-Phospho-L-serine <=> L-Serine. O-Phospho-L-serine + H2O <=> L-Serine + Orthophosphate (R00582, EC 3.1.3.3). Catalysed by phosphoserine phosphatase: STMMW_45211.
(R)-Lactate <=> Pyruvate. (R)-Lactate + NAD+ <=> Pyruvate + NADH + H+ (R00704, EC 1.1.1.28). Catalysed by D-lactate dehydrogenase (quinone): STMMW_21991; D-lactate dehydrogenase: STMMW_16421.
Ethanol <=> Acetaldehyde. Ethanol + NADP+ <=> Acetaldehyde + NADPH + H+ (R00746, EC 1.1.1.2). Catalysed by alcohol/geraniol dehydrogenase (NADP+): STMMW_44321.
Ethanol <=> Acetaldehyde. Ethanol + NAD+ <=> Acetaldehyde + NADH + H+ (R00754, EC 1.1.1.1). Catalysed by alcohol dehydrogenase: STMMW_40091; S-(hydroxymethyl)glutathione dehydrogenase / alcohol dehydrogenase: STMMW_16221; acetaldehyde dehydrogenase / alcohol dehydrogenase: STMMW_17441; alcohol dehydrogenase, propanol-preferring: STMMW_15621.
D-Fructose 1-phosphate <=> Glycerone phosphate. D-Fructose 1-phosphate <=> Glycerone phosphate + D-Glyceraldehyde (R02568, EC 4.1.2.13). Catalysed by fructose-bisphosphate aldolase, class II: STMMW_30291; fructose-bisphosphate aldolase, class I: STMMW_21721.
D-Glucose 1-phosphate <=> alpha-D-Glucose. D-Glucose 1-phosphate + H2O <=> alpha-D-Glucose + Orthophosphate (R00947, EC 3.1.3.10). Catalysed by glucose-1-phosphatase: STMMW_11271; glucose-1-phosphatase: STMMW_39901.
alpha-D-Glucose <=> beta-D-Glucose (R01602, EC 5.1.3.3). Catalysed by aldose 1-epimerase: STMMW_08251, STMMW_39841.
beta-D-Glucose <=> beta-D-Glucose 6-phosphate. ATP + beta-D-Glucose <=> ADP + beta-D-Glucose 6-phosphate (R01600, EC 2.7.1.2). Catalysed by glucokinase: STMMW_24271.
alpha-D-Glucose <=> alpha-D-Glucose 6-phosphate. ATP + alpha-D-Glucose <=> ADP + alpha-D-Glucose 6-phosphate (R01786, EC 2.7.1.2). Catalysed by glucokinase: STMMW_24271.
D-Glucose 1-phosphate <=> alpha-D-Glucose 6-phosphate (R00959, EC 5.4.2.2). Catalysed by phosphoglucomutase: STMMW_07561.
Butanal <=> Butanoyl-CoA. Butanal + CoA + NAD+ <=> Butanoyl-CoA + NADH + H+ (R01172, EC 1.2.1.10). Catalysed by acetaldehyde dehydrogenase / alcohol dehydrogenase: STMMW_17441.
myo-Inositol <=> 2,4,6/3,5-Pentahydroxycyclohexanone. myo-Inositol + NAD+ <=> 2,4,6/3,5-Pentahydroxycyclohexanone + NADH + H+ (R01183, EC 1.1.1.18). Catalysed by myo-inositol 2-dehydrogenase / D-chiro-inositol 1-dehydrogenase: STMMW_43691, STMMW_43751.
2,4,6/3,5-Pentahydroxycyclohexanone <=> 3D-3,5/4-Trihydroxycyclohexane-1,2-dione. 2,4,6/3,5-Pentahydroxycyclohexanone <=> 3D-3,5/4-Trihydroxycyclohexane-1,2-dione + H2O (R02782, EC 4.2.1.44). Catalysed by inosose dehydratase: STMMW_43681.
3D-3,5/4-Trihydroxycyclohexane-1,2-dione <=> 5-Deoxy-D-glucuronate. 3D-3,5/4-Trihydroxycyclohexane-1,2-dione + H2O <=> 5-Deoxy-D-glucuronate (R08603, EC 3.7.1.22). Catalysed by 3D-(3,5/4)-trihydroxycyclohexane-1,2-dione acylhydrolase (decyclizing): STMMW_43741.
5-Deoxy-D-glucuronate <=> 2-Deoxy-5-keto-D-gluconic acid (R08503, EC 5.3.1.30). Catalysed by 5-deoxy-glucuronate isomerase: STMMW_43641.
2-Deoxy-5-keto-D-gluconic acid <=> 2-Deoxy-5-keto-D-gluconic acid 6-phosphate. 2-Deoxy-5-keto-D-gluconic acid + ATP <=> 2-Deoxy-5-keto-D-gluconic acid 6-phosphate + ADP (R05661, EC 2.7.1.92). Catalysed by 5-dehydro-2-deoxygluconokinase: STMMW_43731.
Benzoyl phosphate <=> Benzoate. Benzoyl phosphate + H2O <=> Benzoate + Orthophosphate (R01421, EC 3.6.1.7). Catalysed by acylphosphatase: STMMW_10961.
D-Glucuronate <=> D-Fructuronate (R01482, EC 5.3.1.12). Catalysed by glucuronate isomerase: STMMW_30971.
Pyridoxamine <=> Pyridoxal. Pyridoxamine + H2O + Oxygen <=> Pyridoxal + Ammonia + Hydrogen peroxide (R01710, EC 1.4.3.5). Catalysed by pyridoxamine 5'-phosphate oxidase: STMMW_14511.
Pyridoxine <=> Pyridoxal. Pyridoxine + Oxygen <=> Pyridoxal + Hydrogen peroxide (R01711, EC 1.4.3.5). Catalysed by pyridoxamine 5'-phosphate oxidase: STMMW_14511.
L-Homoserine <=> O-Phospho-L-homoserine. ATP + L-Homoserine <=> ADP + O-Phospho-L-homoserine (R01771, EC 2.7.1.39). Catalysed by homoserine kinase: STMMW_00021.
O-Phospho-L-homoserine <=> L-Threonine. O-Phospho-L-homoserine + H2O <=> L-Threonine + Orthophosphate (R01466, EC 4.2.3.1). Catalysed by threonine synthase: STMMW_00031.
L-Threonine <=> Glycine. L-Threonine <=> Glycine + Acetaldehyde (R00751, EC 4.1.2.48). Catalysed by threonine aldolase: STMMW_09471.
L-Homoserine <=> L-Aspartate 4-semialdehyde. L-Homoserine + NAD+ <=> L-Aspartate 4-semialdehyde + NADH + H+ (R01773, EC 1.1.1.3). Catalysed by bifunctional aspartokinase / homoserine dehydrogenase 1: STMMW_00011; bifunctional aspartokinase / homoserine dehydrogenase 2: STMMW_40661.
L-Homoserine <=> L-Aspartate 4-semialdehyde. L-Homoserine + NADP+ <=> L-Aspartate 4-semialdehyde + NADPH + H+ (R01775, EC 1.1.1.3). Catalysed by bifunctional aspartokinase / homoserine dehydrogenase 1: STMMW_00011; bifunctional aspartokinase / homoserine dehydrogenase 2: STMMW_40661.
L-Homoserine <=> O-Succinyl-L-homoserine. Succinyl-CoA + L-Homoserine <=> CoA + O-Succinyl-L-homoserine (R01777, EC 2.3.1.46). Catalysed by homoserine O-succinyltransferase/O-acetyltransferase: STMMW_41311.
Pectin <=> Pectate. Pectin + n H2O <=> n Methanol + Pectate (R02362, EC 3.1.1.11). Catalysed by pectinesterase: STMMW_08381.
L-Rhamnose <=> L-Rhamnulose (R02437, EC 5.3.1.14). Catalysed by L-rhamnose isomerase: STMMW_40111.
L-Rhamnulose <=> L-Rhamnulose 1-phosphate. ATP + L-Rhamnulose <=> ADP + L-Rhamnulose 1-phosphate (R03014, EC 2.7.1.5). Catalysed by rhamnulokinase: STMMW_40121.
L-Rhamnulose 1-phosphate <=> (S)-Lactaldehyde + Glycerone phosphate. L-Rhamnulose 1-phosphate <=> Glycerone phosphate + (S)-Lactaldehyde (R02263, EC 4.1.2.19). Catalysed by rhamnulose-1-phosphate aldolase: STMMW_40101.
L-Rhamnonate <=> 2-Dehydro-3-deoxy-L-rhamnonate. L-Rhamnonate <=> 2-Dehydro-3-deoxy-L-rhamnonate + H2O (R03774, EC 4.2.1.90). Catalysed by L-rhamnonate dehydratase: STMMW_23151.
2-Dehydro-3-deoxy-L-rhamnonate <=> (S)-Lactaldehyde. 2-Dehydro-3-deoxy-L-rhamnonate <=> (S)-Lactaldehyde + Pyruvate (R02261, EC 4.1.2.53). Catalysed by 2-dehydro-3-deoxy-L-rhamnonate aldolase: STMMW_23131.
D-Mannonate <=> D-Fructuronate. D-Mannonate + NAD+ <=> D-Fructuronate + NADH + H+ (R02454, EC 1.1.1.57). Catalysed by fructuronate reductase: STMMW_15081, STMMW_30961.
Trimethylamine N-oxide <=> Trimethylamine. Trimethylamine + 2 Ferricytochrome c + H2O <=> Trimethylamine N-oxide + 2 Ferrocytochrome c + 2 H+ (R02560, EC 1.7.2.3). Catalysed by trimethylamine-N-oxide reductase (cytochrome c): STMMW_38061.
4-Hydroxyphenylacetate <=> 3,4-Dihydroxyphenylacetate. 4-Hydroxyphenylacetate + Oxygen + NADH + H+ <=> 3,4-Dihydroxyphenylacetate + NAD+ + H2O (R02698, EC 1.14.14.9). Catalysed by 4-hydroxyphenylacetate 3-monooxygenase: STMMW_11091; flavin reductase (NADH): STMMW_11081.
N-Succinyl-LL-2,6-diaminoheptanedioate <=> LL-2,6-Diaminoheptanedioate. N-Succinyl-LL-2,6-diaminoheptanedioate + H2O <=> Succinate + LL-2,6-Diaminoheptanedioate (R02734, EC 3.5.1.18). Catalysed by succinyl-diaminopimelate desuccinylase: STMMW_25021.
LL-2,6-Diaminoheptanedioate <=> meso-2,6-Diaminoheptanedioate (R02735, EC 5.1.1.7). Catalysed by diaminopimelate epimerase: STMMW_39181.
meso-2,6-Diaminoheptanedioate <=> L-Lysine. meso-2,6-Diaminoheptanedioate <=> L-Lysine + CO2 (R00451, EC 4.1.1.20). Catalysed by diaminopimelate decarboxylase: STMMW_29751.
L-Fucose <=> L-Fuculose (R03163, EC 5.3.1.25, 5.3.1.3). Catalysed by L-fucose/D-arabinose isomerase: STMMW_29391.
L-Fuculose <=> L-Fuculose 1-phosphate. ATP + L-Fuculose <=> ADP + L-Fuculose 1-phosphate (R03241, EC 2.7.1.51). Catalysed by L-fuculokinase: STMMW_29401.
L-Fuculose 1-phosphate <=> (S)-Lactaldehyde + Glycerone phosphate. L-Fuculose 1-phosphate <=> Glycerone phosphate + (S)-Lactaldehyde (R02262, EC 4.1.2.17). Catalysed by L-fuculose-phosphate aldolase: STMMW_29371.
D-Fructose <=> D-Fructose 1-phosphate. Protein N(pi)-phospho-L-histidine + D-Fructose <=> Protein histidine + D-Fructose 1-phosphate (R03232, EC 2.7.1.202). Catalysed by fructose PTS system EIIBC or EIIC component: STMMW_22361, STMMW_32551, STMMW_38431.
Geraniol <=> Geranial. Geraniol + NADP+ <=> Geranial + NADPH + H+ (R03581, EC 1.1.1.183). Catalysed by alcohol/geraniol dehydrogenase (NADP+): STMMW_44321.
7-Methyl-3-oxo-6-octenoyl-CoA <=> 5-Methylhex-4-enoyl-CoA + Acetyl-CoA. 7-Methyl-3-oxo-6-octenoyl-CoA + CoA <=> 5-Methylhex-4-enoyl-CoA + Acetyl-CoA (R08091, EC 2.3.1.16). Catalysed by acetyl-CoA acyltransferase: STMMW_24111, STMMW_39521.
(2E)-5-Methylhexa-2,4-dienoyl-CoA <=> 3-Hydroxy-5-methylhex-4-enoyl-CoA. (2E)-5-Methylhexa-2,4-dienoyl-CoA + H2O <=> 3-Hydroxy-5-methylhex-4-enoyl-CoA (R08093, EC 4.2.1.17). Catalysed by 3-hydroxyacyl-CoA dehydrogenase / enoyl-CoA hydratase / 3-hydroxybutyryl-CoA epimerase: STMMW_24101; 3-hydroxyacyl-CoA dehydrogenase / enoyl-CoA hydratase / 3-hydroxybutyryl-CoA epimerase / enoyl-CoA isomerase: STMMW_39531.
3-Hydroxy-5-methylhex-4-enoyl-CoA <=> 5-Methyl-3-oxo-4-hexenoyl-CoA. 3-Hydroxy-5-methylhex-4-enoyl-CoA + NAD+ <=> 5-Methyl-3-oxo-4-hexenoyl-CoA + NADH + H+ (R08094, EC 1.1.1.35). Catalysed by 3-hydroxyacyl-CoA dehydrogenase / enoyl-CoA hydratase / 3-hydroxybutyryl-CoA epimerase: STMMW_24101; 3-hydroxyacyl-CoA dehydrogenase / enoyl-CoA hydratase / 3-hydroxybutyryl-CoA epimerase / enoyl-CoA isomerase: STMMW_39531.
5-Methyl-3-oxo-4-hexenoyl-CoA <=> 3-Methylcrotonyl-CoA. 5-Methyl-3-oxo-4-hexenoyl-CoA + CoA <=> 3-Methylcrotonyl-CoA + Acetyl-CoA (R08095, EC 2.3.1.16). Catalysed by acetyl-CoA acyltransferase: STMMW_24111, STMMW_39521.
2-Aminoethylphosphonate <=> Phosphonoacetaldehyde. 2-Aminoethylphosphonate + Pyruvate <=> Phosphonoacetaldehyde + L-Alanine (R04152, EC 2.6.1.37). Catalysed by 2-aminoethylphosphonate-pyruvate transaminase: STMMW_05011.
O-Phospho-L-serine <=> 3-Phosphonooxypyruvate. O-Phospho-L-serine + 2-Oxoglutarate <=> 3-Phosphonooxypyruvate + L-Glutamate (R04173, EC 2.6.1.52). Catalysed by phosphoserine aminotransferase: STMMW_09881.
2,3,4,5-Tetrahydrodipicolinate <=> (2S,4S)-4-Hydroxy-2,3,4,5-tetrahydrodipicolinate. 2,3,4,5-Tetrahydrodipicolinate + NAD+ + H2O <=> (2S,4S)-4-Hydroxy-2,3,4,5-tetrahydrodipicolinate + NADH + H+ (R04198, EC 1.17.1.8). Catalysed by 4-hydroxy-tetrahydrodipicolinate reductase: STMMW_00651.
2,3,4,5-Tetrahydrodipicolinate <=> (2S,4S)-4-Hydroxy-2,3,4,5-tetrahydrodipicolinate. 2,3,4,5-Tetrahydrodipicolinate + NADP+ + H2O <=> (2S,4S)-4-Hydroxy-2,3,4,5-tetrahydrodipicolinate + NADPH + H+ (R04199, EC 1.17.1.8). Catalysed by 4-hydroxy-tetrahydrodipicolinate reductase: STMMW_00651.
Protoanemonin <=> cis-Acetylacrylate. Protoanemonin + H2O <=> cis-Acetylacrylate (R05510, EC 3.1.1.45). Catalysed by carboxymethylenebutenolidase: STMMW_39381.
2,3,4,5-Tetrahydrodipicolinate <=> N-Succinyl-2-L-amino-6-oxoheptanedioate. Succinyl-CoA + 2,3,4,5-Tetrahydrodipicolinate + H2O <=> CoA + N-Succinyl-2-L-amino-6-oxoheptanedioate (R04365, EC 2.3.1.117). Catalysed by 2,3,4,5-tetrahydropyridine-2,6-dicarboxylate N-succinyltransferase: STMMW_02191.
N-Succinyl-LL-2,6-diaminoheptanedioate <=> N-Succinyl-2-L-amino-6-oxoheptanedioate. N-Succinyl-LL-2,6-diaminoheptanedioate + 2-Oxoglutarate <=> N-Succinyl-2-L-amino-6-oxoheptanedioate + L-Glutamate (R04475, EC 2.6.1.17). Catalysed by acetylornithine/N-succinyldiaminopimelate aminotransferase: STMMW_34591.
cis-4-Carboxymethylenebut-2-en-4-olide <=> 2-Maleylacetate. cis-4-Carboxymethylenebut-2-en-4-olide + H2O <=> 2-Maleylacetate (R03893, EC 3.1.1.45). Catalysed by carboxymethylenebutenolidase: STMMW_39381.
Chloroacetic acid <=> Glycolate. Chloroacetic acid + H2O <=> Glycolate + Hydrochloric acid (R05287, EC 3.8.1.3). Catalysed by haloacetate dehalogenase: STMMW_04021.
trans-3-Chloro-2-propene-1-ol <=> trans-3-Chloroallyl aldehyde. trans-3-Chloro-2-propene-1-ol + NAD+ <=> trans-3-Chloroallyl aldehyde + NADH + H+ (R05233, EC 1.1.1.1). Catalysed by alcohol dehydrogenase: STMMW_40091; S-(hydroxymethyl)glutathione dehydrogenase / alcohol dehydrogenase: STMMW_16221; acetaldehyde dehydrogenase / alcohol dehydrogenase: STMMW_17441; alcohol dehydrogenase, propanol-preferring: STMMW_15621.
cis-3-Chloro-2-propene-1-ol <=> cis-3-Chloroallyl aldehyde. cis-3-Chloro-2-propene-1-ol + NAD+ <=> cis-3-Chloroallyl aldehyde + NADH + H+ (R05234, EC 1.1.1.1). Catalysed by alcohol dehydrogenase: STMMW_40091; S-(hydroxymethyl)glutathione dehydrogenase / alcohol dehydrogenase: STMMW_16221; acetaldehyde dehydrogenase / alcohol dehydrogenase: STMMW_17441; alcohol dehydrogenase, propanol-preferring: STMMW_15621.
Phenylacetaldehyde <=> Phenylacetic acid. Phenylacetaldehyde + NAD+ + H2O <=> Phenylacetic acid + NADH + H+ (R02536, EC 1.2.1.39). Catalysed by phenylacetaldehyde dehydrogenase: STMMW_30891.
Benzoylacetyl-CoA <=> Benzoyl-CoA. Benzoylacetyl-CoA + CoA <=> Benzoyl-CoA + Acetyl-CoA (R05506, EC 2.3.1.16). Catalysed by acetyl-CoA acyltransferase: STMMW_24111, STMMW_39521.
cis-2-Chloro-4-carboxymethylenebut-2-en-1,4-olide <=> 2-Chloromaleylacetate. cis-2-Chloro-4-carboxymethylenebut-2-en-1,4-olide + H2O <=> 2-Chloromaleylacetate (R05511, EC 3.1.1.45). Catalysed by carboxymethylenebutenolidase: STMMW_39381.
trans-4-Carboxymethylenebut-2-en-4-olide <=> 2-Maleylacetate. trans-4-Carboxymethylenebut-2-en-4-olide + H2O <=> 2-Maleylacetate (R06838, EC 3.1.1.45). Catalysed by carboxymethylenebutenolidase: STMMW_39381.
D-Mannonate <=> 2-Dehydro-3-deoxy-D-gluconate. D-Mannonate <=> 2-Dehydro-3-deoxy-D-gluconate + H2O (R05606, EC 4.2.1.8). Catalysed by mannonate dehydratase: STMMW_30951; mannonate dehydratase: STMMW_15051.
2,5-Dichloro-carboxymethylenebut-2-en-4-olide <=> 2,5-Dichloro-4-oxohex-2-enedioate. 2,5-Dichloro-carboxymethylenebut-2-en-4-olide + H2O <=> 2,5-Dichloro-4-oxohex-2-enedioate (R06835, EC 3.1.1.45). Catalysed by carboxymethylenebutenolidase: STMMW_39381.
1-Hydroxymethylnaphthalene <=> 1-Naphthaldehyde. 1-Hydroxymethylnaphthalene + NAD+ <=> 1-Naphthaldehyde + NADH + H+ (R06917, EC 1.1.1.1). Catalysed by alcohol dehydrogenase: STMMW_40091; S-(hydroxymethyl)glutathione dehydrogenase / alcohol dehydrogenase: STMMW_16221; acetaldehyde dehydrogenase / alcohol dehydrogenase: STMMW_17441; alcohol dehydrogenase, propanol-preferring: STMMW_15621.
(2-Naphthyl)methanol <=> 2-Naphthaldehyde. (2-Naphthyl)methanol + NAD+ <=> 2-Naphthaldehyde + NADH + H+ (R06927, EC 1.1.1.1). Catalysed by alcohol dehydrogenase: STMMW_40091; S-(hydroxymethyl)glutathione dehydrogenase / alcohol dehydrogenase: STMMW_16221; acetaldehyde dehydrogenase / alcohol dehydrogenase: STMMW_17441; alcohol dehydrogenase, propanol-preferring: STMMW_15621.
3-Hydroxy-5-oxohexanoate <=> 3-Hydroxy-5-oxohexanoyl-CoA. 3-Hydroxy-5-oxohexanoate + Acetyl-CoA <=> 3-Hydroxy-5-oxohexanoyl-CoA + Acetate (R07832, EC 2.8.3.8). Catalysed by acetate CoA-transferase: STMMW_13641.
Trinitrotoluene <=> 4-Hydroxylamino-2,6-dinitrotoluene. Trinitrotoluene + 2 NADPH + 2 H+ <=> 4-Hydroxylamino-2,6-dinitrotoluene + 2 NADP+ + H2O (R08014, EC 1.-.-.-). Catalysed by nitroreductase / dihydropteridine reductase: STMMW_06431.
2,4-Diamino-6-nitrotoluene <=> 2,4-Diamino-6-hydroxylaminotoluene (R08034, EC 1.12.99.6). Catalysed by hydrogenase large subunit: STMMW_15371, STMMW_17791, STMMW_31071; hydrogenase small subunit: STMMW_15381, STMMW_17781, STMMW_31101.
Trinitrotoluene <=> 4-Hydroxylamino-2,6-dinitrotoluene. Trinitrotoluene + 2 NADH + 2 H+ <=> 4-Hydroxylamino-2,6-dinitrotoluene + 2 NAD+ + H2O (R08017, EC 1.-.-.-). Catalysed by nitroreductase / dihydropteridine reductase: STMMW_06431.
Trinitrotoluene <=> 2-Hydroxylamino-4,6-dinitrotoluene. Trinitrotoluene + 2 NADH + 2 H+ <=> 2-Hydroxylamino-4,6-dinitrotoluene + 2 NAD+ + H2O (R08042, EC 1.-.-.-). Catalysed by nitroreductase / dihydropteridine reductase: STMMW_06431.
Nerol <=> cis-Citral. Nerol + NADP+ <=> cis-Citral + NADPH + H+ (R08083, EC 1.1.1.183). Catalysed by alcohol/geraniol dehydrogenase (NADP+): STMMW_44321.
5-Fluoromuconolactone <=> 2-Maleylacetate. 5-Fluoromuconolactone + H2O <=> 2-Maleylacetate + Hydrofluoric acid (R08120, EC 3.1.1.45). Catalysed by carboxymethylenebutenolidase: STMMW_39381.
4-Fluoromuconolactone <=> 2-Maleylacetate. 4-Fluoromuconolactone + H2O <=> 2-Maleylacetate + Hydrofluoric acid (R08121, EC 3.1.1.45). Catalysed by carboxymethylenebutenolidase: STMMW_39381.
2,3,5-Trichlorodienelactone <=> 2,3,5-Trichloromaleylacetate. 2,3,5-Trichlorodienelactone + H2O <=> 2,3,5-Trichloromaleylacetate (R09136, EC 3.1.1.45). Catalysed by carboxymethylenebutenolidase: STMMW_39381.
3-Chloro-2-methyldienelactone <=> 3-Chloro-2-methylmaleylacetate. 3-Chloro-2-methyldienelactone + H2O <=> 3-Chloro-2-methylmaleylacetate (R09220, EC 3.1.1.45). Catalysed by carboxymethylenebutenolidase: STMMW_39381.
2-Chloro-5-methyl-cis-dienelactone <=> 2-Chloro-5-methylmaleylacetate. 2-Chloro-5-methyl-cis-dienelactone + H2O <=> 2-Chloro-5-methylmaleylacetate (R09222, EC 3.1.1.45). Catalysed by carboxymethylenebutenolidase: STMMW_39381.
1D-chiro-Inositol <=> 1-Keto-D-chiro-inositol. 1D-chiro-Inositol + NAD+ <=> 1-Keto-D-chiro-inositol + NADH + H+ (R09951, EC 1.1.1.369). Catalysed by myo-inositol 2-dehydrogenase / D-chiro-inositol 1-dehydrogenase: STMMW_43691, STMMW_43751.
1-Keto-D-chiro-inositol <=> 2,4,6/3,5-Pentahydroxycyclohexanone (R09952, EC 5.3.99.11). Catalysed by 2-keto-myo-inositol isomerase: STMMW_43711, STMMW_43771.
2-Amino-2-deoxy-D-gluconate <=> D-Glucosaminate-6-phosphate. 2-Amino-2-deoxy-D-gluconate + Protein N(pi)-phospho-L-histidine <=> D-Glucosaminate-6-phosphate + Protein histidine (R10407, EC 2.7.1.203). Catalysed by D-glucosaminate PTS system EIIA component: STMMW_37611; D-glucosaminate PTS system EIIB component: STMMW_37601; D-glucosaminate PTS system EIIC component: STMMW_37591; D-glucosaminate PTS system EIID component: STMMW_37581.
3,24-Dioxocholest-4-en-26-oyl-CoA <=> 3-Oxochol-4-en-24-oyl-CoA. 3,24-Dioxocholest-4-en-26-oyl-CoA + CoA <=> 3-Oxochol-4-en-24-oyl-CoA + Propanoyl-CoA (R13467, EC 2.3.1.16). Catalysed by acetyl-CoA acyltransferase: STMMW_24111, STMMW_39521.
3,22-Dioxochol-4-en-24-oyl-CoA <=> 3-Oxopregnene-20-carboxyl-CoA. 3,22-Dioxochol-4-en-24-oyl-CoA + CoA <=> 3-Oxopregnene-20-carboxyl-CoA + Acetyl-CoA (R13471, EC 2.3.1.16). Catalysed by acetyl-CoA acyltransferase: STMMW_24111, STMMW_39521.
3-[(3aS,4S,5R,7aS)-5-Hydroxy-7a-methyl-1-oxooctahydro-1H-inden-4-yl]-3-oxopropanoyl-CoA <=> (3aS,4S,5R,7aS)-5-Hydroxy-7a-methyl-1-oxooctahydro-1H-indene-4-carboxyl-CoA + Acetyl-CoA. 3-[(3aS,4S,5R,7aS)-5-Hydroxy-7a-methyl-1-oxooctahydro-1H-inden-4-yl]-3-oxopropanoyl-CoA + CoA <=> (3aS,4S,5R,7aS)-5-Hydroxy-7a-methyl-1-oxooctahydro-1H-indene-4-carboxyl-CoA + Acetyl-CoA (R13479, EC 2.3.1.16). Catalysed by acetyl-CoA acyltransferase: STMMW_24111, STMMW_39521.
9-Carboxy-6-methyl-3,7-dioxononanoyl-CoA <=> 7-Carboxy-4-methyl-5-oxoheptanoyl-CoA. 9-Carboxy-6-methyl-3,7-dioxononanoyl-CoA + CoA <=> 7-Carboxy-4-methyl-5-oxoheptanoyl-CoA + Acetyl-CoA (R13483, EC 2.3.1.16). Catalysed by acetyl-CoA acyltransferase: STMMW_24111, STMMW_39521.

Other genes on the map
STMMW_29801: 4-deoxy-L-threo-5-hexosulose-uronate ketol-isomerase [K01815; EC 5.3.1.17]
STMMW_29411: fuscose operon fucU protein [K02431; EC 5.1.3.29]
STMMW_38071: cytochrome C-type protein [K03532]
STMMW_38051: TorD protein [K03533]

Modules complete in this genome
Formaldehyde assimilation, ribulose monophosphate pathway (M00345)
Pentose phosphate pathway (Pentose phosphate cycle) (M00004)
Pentose phosphate pathway, oxidative phase, glucose-6P => ribulose-5P (M00006)
Pentose phosphate pathway, non-oxidative phase, fructose-6P => ribose-5P (M00007)
Entner-Doudoroff pathway, glucose-6P => glyceraldehyde-3P + pyruvate (M00008)
Assimilatory sulfate reduction, sulfate => H2S (M00176)
Homoprotocatechuate degradation, homoprotocatechuate => 2-oxohept-3-enedioate (M00533)
Ascorbate degradation, ascorbate => D-xylulose-5P (M00550)
Dissimilatory nitrate reduction, nitrate => ammonia (M00530)
Phosphate acetyltransferase-acetate kinase pathway, acetyl-CoA => acetate (M00579)
Pentose phosphate pathway, archaea, fructose-6P => ribose-5P (M00580)
CAM (Crassulacean acid metabolism), dark (M00168)
Lysine degradation, bacteria, L-lysine => succinate (M00956)
Methylcitrate cycle (M00982)
